L-aspartate degradation III (anaerobic) in an organism or community that the file does not name
Subsystem of bin_002 (David-Lee86/min-com-choc), a genome-scale metabolic model of an organism or community that the file does not name. It holds 3 reactions and 3 genes.

reaction | equation | compartment | EC | gene rule | PMID
GLUTAMINESYN-RXN: L-Glutamate:ammonia ligase (ADP-forming) | ammonium + L-glutamate + ATP → H+ + L-glutamine + ADP + phosphate | cytosol | - | bin_002_contig18_202052_203398_- | -
TRANS-RXN-106A: aspartate:succinate antiport | succinate [cytosol] + L-aspartate [extracellular] ⇌ L-aspartate [cytosol] + succinate [extracellular] | several | - | - | -
ASPARTASE-RXN: L-Aspartate ammonia-lyase | L-aspartate ⇌ ammonium + fumarate | cytosol | - | (bin_002_contig19_24575_25675_-) or (bin_002_contig19_25672_25974_-) | -